Starch and sucrose metabolism in Ligilactobacillus ruminis
Subsystem of Lactobacillus ruminis strain PEL66 (Tjmoutinho/Lactobacillus), a genome-scale metabolic model of Ligilactobacillus ruminis. It holds 9 reactions and 7 genes.
The model file names no subsystems; reactions are grouped by the subsystem or pathway that their identifiers have in BiGG, VMH, KEGG or MetaCyc, so a group may be only a fragment of its pathway.

1. ATP:alpha-D-glucose-1-phosphate adenylyltransferase (rxn00695_c), EC 2.7.7.27
   ATP + Glucose-1-phosphate <-> PPi + ADPglucose  (cytosol)
   Genes: 1623_._16_._peg_._1015 and 1623_._16_._peg_._1016

2. alpha,alpha-Trehalose:orthophosphate beta-D-glucosyltransferase (rxn01966_c), EC 2.4.1.64
   Phosphate + TRHL <-> D-Glucose + beta-D-Glucose 1-phosphate  (cytosol)
   Genes: 1623_._16_._peg_._359

3. Maltose:phosphate 1-beta-D-glucosyltransferase (rxn01132_c), EC 2.4.1.8
   Phosphate + Maltose <-> D-Glucose + beta-D-Glucose 1-phosphate  (cytosol)
   Genes: 1623_._16_._peg_._359

4. Maltodextrin glucosidase (maltotriose) (rxn05746_c), EC 2.4.1.8, 3.2.1.20
   H2O + Amylotriose <-> D-Glucose + Maltose  (cytosol)
   Genes: 1623_._16_._peg_._10

5. maltose glucohydrolase (rxn00022_c), EC 3.2.1.20
   H2O + Maltose -> 2 D-Glucose  (cytosol)
   Genes: 1623_._16_._peg_._10

6. beta-D-Glucose 1-phosphate 1,6-phosphomutase (rxn01967_c), EC 5.4.2.6
   beta-D-Glucose 1-phosphate <-> beta-D-Glucose 6-phosphate  (cytosol)
   Genes: 1623_._16_._peg_._358 or 1623_._16_._peg_._358

7. cellobiose glucohydrolase (rxn00020_c), EC 3.2.1.21
   H2O + CELB -> 2 beta-D-Glucose  (cytosol)
   Genes: 1623_._16_._peg_._961

8. 3-phospho-D-glyceroyl-phosphate:alpha-D-glucose-1-phosphate 6-phosphotransferase (rxn01215_c), EC 2.7.1.106
   H+ + Glucose-1-phosphate + 1,3-Bisphospho-D-glycerate <-> 3-Phosphoglycerate + alpha-D-glucose-1,6-biphosphate  (cytosol)
   Genes: 1623_._16_._peg_._1001

9. cellobiose glucohydrolase (rxn00222_c), EC 3.2.1.21, 3.2.1.74
   H2O + CELB -> 2 D-Glucose  (cytosol)
   Genes: 1623_._16_._peg_._961

Genes: 1623_._16_._peg_._10, 1623_._16_._peg_._1015, 1623_._16_._peg_._1016, 1623_._16_._peg_._359, 1623_._16_._peg_._961, 1623_._16_._peg_._1001, 1623_._16_._peg_._358